AGORA2 Bilophila wadsworthia ATCC 49260: Sulfur metabolism
Organism: Bilophila wadsworthia ATCC 49260
6 reactions and 9 genes.

1. Isethionate sulfo-lyase (ISETACSL)
   Isethionic acid -> Acetaldehyde + H+ + Sulfite  (cytosol)
   Genes: WP_005024906.1

2. AMP,sulfite:(FAD) oxidoreductase (AMPSO3OX), EC 1.8.99.2
   AMP + FAD + 2 H+ + Sulfite <-> 5-adenylyl sulfate(2-) + FADH2  (cytosol)
   Genes: (T370_RS0104015 or T370_RS0118040) and (T370_RS0104010 or T370_RS0118045)

3. sulfite reductase (NADPH2) (SULR), EC 1.8.2.2
   3 H2O + Hydrogen sulfide + 3 NADP+ <-> 5 H+ + 3 NADPH + Sulfite  (cytosol)

4. Taurine-pyruvate aminotransferase (TAURPYRAT), EC 2.6.1.77
   Pyruvate + Taurine -> L-alanine + Sulfoacetaldehyde  (cytosol)

5. Sulfoacetaldehyde acetyltransferase (SACALDACT), EC 2.3.3.15
   phosphate + Sulfoacetaldehyde -> Acetyl phosphate + H+ + Sulfite  (cytosol)

6. Thioredoxin reductase (EC 1.8.1.9) (TRDRr)
   H+ + NADPH + Oxidized thioredoxin <-> NADP+ + Reduced thioredoxin  (cytosol)
   Genes: T370_RS0107555 or T370_RS0103395 or T370_RS0101570 or T370_RS0101390

Genes: T370_RS0104015, T370_RS0118040, T370_RS0104010, T370_RS0118045, WP_005024906.1, T370_RS0107555, T370_RS0103395, T370_RS0101570, T370_RS0101390